One subsystem of AGORA2 Candidatus Pelagibacter sp IMCC9063, a genome-scale metabolic model of Candidatus Pelagibacter sp IMCC9063, version 2.01: 10 reactions and 13 genes.

- 2 ATP + L-glutamine + Water + Bicarbonate -> 2 ADP + Carbamoyl phosphate + L-glutamate + 2 proton + hydrogenphosphate in the cytosol. Carbamoyl-Phosphate Synthase (Glutamine-Hydrolysing) (EC 6.3.5.5), encoded by SAR11G3_RS03460 and SAR11G3_RS03465.
- L-aspartate + Carbamoyl phosphate -> N-Carbamoyl-L-aspartate + proton + hydrogenphosphate in the cytosol. aspartate carbamoyltransferase (EC 2.1.3.2), encoded by SAR11G3_RS05580.
- (S)-dihydroorotate + Water <-> N-Carbamoyl-L-aspartate + proton in the cytosol. Dihydroorotase (EC 3.5.2.3), encoded by SAR11G3_RS06215 or SAR11G3_RS05585.
- ATP + L-glutamine + Water + UTP -> ADP + CTP + L-glutamate + 2 proton + hydrogenphosphate in the cytosol. CTP Synthase (Glutamine) (EC 6.3.4.2), encoded by SAR11G3_RS04945.
- (S)-dihydroorotate + Ubiquinone-8 -> Orotate + Ubiquinol-8 in the cytosol. dihydoorotic acid dehydrogenase (quinone8) (EC 1.3.5.2), encoded by SAR11G3_RS00750.
- Orotate + 5-Phospho-alpha-D-ribose 1-diphosphate -> Orotidine 5-phosphate + Diphosphate in the cytosol. Orotidine-5-phosphate pyrophosphate phosphoribosyltransferase (EC 2.4.2.10), encoded by SAR11G3_RS05510.
- proton + Orotidine 5-phosphate -> Carbon dioxide + UMP in the cytosol. Orotidine-5-Phosphate Decarboxylase (EC 4.1.1.23), encoded by SAR11G3_RS02750.
- (S)-dihydroorotate + Menaquinone 8 -> Menaquinol 8 + Orotate in the cytosol. dihydroorotic acid (menaquinone-8) (EC 1.3.5.2), encoded by SAR11G3_RS00750.
- GTP + Thymidine -> dTMP + GDP + proton in the cytosol. thymidine kinase GTPThymidine (EC 2.7.1.21), no gene assigned.
- alpha-D-Ribose 5-phosphate + uracil <-> Water + Pseudouridine 5-phosphate in the cytosol. yUMP synthetase (EC 4.2.1.70), encoded by (SAR11G3_RS01555 and SAR11G3_RS02520) or (SAR11G3_RS06680 and SAR11G3_RS05640 and unknown genes.

Subsystem: Pyrimidine synthesis